Transport, extracellular in an organism or community that the file does not name
Subsystem of NT5020 (franciscozorrilla/melanie_screen_GEMs), a genome-scale metabolic model of an organism or community that the file does not name. It holds 51 reactions and 14 genes.
The model file names no subsystems; reactions are grouped by the subsystem or pathway that their identifiers have in BiGG, VMH, KEGG or MetaCyc, so a group may be only a fragment of its pathway.

- Acetaldehyde [extracellular space] <-> Acetaldehyde [cytosol]. Acetaldehyde reversible transport, spontaneous (no gene).
- Adenine [extracellular space] + H+ [extracellular space] -> Adenine [cytosol] + H+ [cytosol]. Adenine transport in via proton symport, encoded by NC_014370_1_468.
- 2-Oxoglutarate [extracellular space] + H+ [extracellular space] <-> 2-Oxoglutarate [cytosol] + H+ [cytosol]. 2 oxoglutarate reversible transport via symport, no gene assigned.
- L-Alanine [extracellular space] + H+ [extracellular space] <-> L-Alanine [cytosol] + H+ [cytosol]. L alanine reversible transport via proton symport, encoded by NC_014370_1_847 or NC_014371_1_772.
- D Arabinose [extracellular space] <-> D Arabinose [cytosol]. D arabinose reversible transport, no gene assigned.
- Butyrate (n-C4:0) [extracellular space] + H+ [extracellular space] <-> Butyrate (n-C4:0) [cytosol] + H+ [cytosol]. Butyrate transport via proton symport, reversible, no gene assigned.
- Benzoate [extracellular space] <-> Benzoate [cytosol]. Benzoate transport (diffusion), spontaneous (no gene).
- Choline [extracellular space] + H+ [extracellular space] <-> Choline [cytosol] + H+ [cytosol]. Choline transport via proton symport, no gene assigned.
- CO2 [extracellular space] <-> CO2 [cytosol]. CO2 transporter via diffusion, spontaneous (no gene).
- Deoxyadenosine [extracellular space] + H+ [extracellular space] -> Deoxyadenosine [cytosol] + H+ [cytosol]. Deoxyadenosine transport in via proton symport, encoded by NC_014371_1_231.
- ATP [cytosol] + H2O [cytosol] + Meso-2,6-Diaminoheptanedioate [extracellular space] -> Meso-2,6-Diaminoheptanedioate [cytosol] + ADP [cytosol] + H+ [cytosol] + Phosphate [cytosol]. M-diaminopimelic acid ABC transport, no gene assigned.
- Deoxycytidine [extracellular space] + H+ [extracellular space] -> Deoxycytidine [cytosol] + H+ [cytosol]. Deoxycytidine transport in via proton symport, encoded by NC_014371_1_231.
- Deoxyguanosine [extracellular space] + H+ [extracellular space] -> Deoxyguanosine [cytosol] + H+ [cytosol]. Deoxyguanosine transport in via proton symport, encoded by NC_014371_1_231.
- Deoxyinosine [extracellular space] + H+ [extracellular space] -> Deoxyinosine [cytosol] + H+ [cytosol]. Deoxyinosine transport in via proton symport, encoded by NC_014371_1_231.
- ATP [cytosol] + H2O [cytosol] + Deoxyribose [extracellular space] -> ADP [cytosol] + H+ [cytosol] + Phosphate [cytosol] + Deoxyribose [cytosol]. Deoxyribose transport via ABC system, no gene assigned.
- Deoxyuridine [extracellular space] + H+ [extracellular space] -> Deoxyuridine [cytosol] + H+ [cytosol]. Deoxyuridine transport in via proton symport, encoded by NC_014371_1_231.
- Ethanolamine [extracellular space] <-> Ethanolamine [cytosol]. Ethanolamine transport via diffusion  extracellular, no gene assigned.
- L-Fucose [extracellular space] + H+ [extracellular space] <-> L-Fucose [cytosol] + H+ [cytosol]. L-fucose transport via proton symport, encoded by NC_014371_1_880.
- D-Glucose [extracellular space] + H+ [extracellular space] -> D-Glucose [cytosol] + H+ [cytosol]. D-glucose transport in via proton symport, encoded by NC_014371_1_137.
- Glycolate [extracellular space] + H+ [extracellular space] <-> Glycolate [cytosol] + H+ [cytosol]. Glycolate transport via proton symport, reversible, no gene assigned.
- Glycine [extracellular space] + H+ [extracellular space] <-> Glycine [cytosol] + H+ [cytosol]. Glycine reversible transport via proton symport, encoded by NC_014370_1_847.
- Guanosine [extracellular space] + H+ [extracellular space] -> Guanosine [cytosol] + H+ [cytosol]. Guanosine transport in via proton symport, encoded by NC_014371_1_231.
- Reduced glutathione [extracellular space] -> Reduced glutathione [cytosol]. Glutathione transport, no gene assigned.
- Guanine [extracellular space] + H+ [extracellular space] -> Guanine [cytosol] + H+ [cytosol]. Guanine reversible transport via proton symport, encoded by NC_014370_1_468.
- H2O [extracellular space] <-> H2O [cytosol]. H2O transport via diffusion, encoded by NC_014370_1_389 (can also be spontaneous).
- Hydrogen sulfide [extracellular space] <-> Hydrogen sulfide [cytosol]. H2St, spontaneous (no gene).
- H+ [extracellular space] + Indole [extracellular space] <-> H+ [cytosol] + Indole [cytosol]. Indole transport via proton symport, reversible, no gene assigned.
- H+ [extracellular space] + Potassium [extracellular space] -> H+ [cytosol] + Potassium [cytosol]. Potassium reversible transport  via proton symport, encoded by NC_014370_1_1150 or NC_014370_1_995.
- H+ [extracellular space] + Lactose [extracellular space] <-> H+ [cytosol] + Lactose [cytosol]. Lactose transport via proton symport, no gene assigned.
- ATP [cytosol] + H2O [cytosol] + Maltopentaose [extracellular space] -> ADP [cytosol] + H+ [cytosol] + Maltopentaose [cytosol] + Phosphate [cytosol]. Maltopentaose transport via ABC system, no gene assigned.
- H+ [extracellular space] + Melibiose [extracellular space] -> H+ [cytosol] + Melibiose [cytosol]. Melibiose transport in via symport, no gene assigned.
- Methanol [extracellular space] <-> Methanol [cytosol]. Methanol diffusion, no gene assigned.
- Nicotinate [extracellular space] -> Nicotinate [cytosol]. Nicotinic acid transport, no gene assigned.
- Sodium [cytosol] + H+ [extracellular space] -> H+ [cytosol] + Sodium [extracellular space]. Sodium proton antiporter  HNA is 11, encoded by NC_014371_1_4 or NC_014371_1_805 or NC_014371_1_964.
- Nicotinamide [extracellular space] -> Nicotinamide [cytosol]. Nicotinamide acid uptake, no gene assigned.
- Ammonium [extracellular space] <-> Ammonium [cytosol]. Ammonia reversible transport, spontaneous (no gene).
- H+ [extracellular space] + NMN [extracellular space] -> H+ [cytosol] + NMN [cytosol]. Nmntp, no gene assigned.
- Nitric oxide [extracellular space] <-> Nitric oxide [cytosol]. NO transport (diffusion), no gene assigned.
- O2 [extracellular space] <-> O2 [cytosol]. O2 transport  diffusion, spontaneous (no gene).
- H+ [extracellular space] + Phosphate [extracellular space] <-> H+ [cytosol] + Phosphate [cytosol]. Phosphate reversible transport via symport, encoded by NC_014371_1_174.
- Sodium [extracellular space] + (R)-Pantothenate [extracellular space] <-> Sodium [cytosol] + (R)-Pantothenate [cytosol]. Pantothenate sodium symporter, no gene assigned.
- Pyridoxine [extracellular space] <-> Pyridoxine [cytosol]. Pyridoxine transport via diffusion, no gene assigned.
- Spermidine [cytosol] + H+ [extracellular space] -> H+ [cytosol] + Spermidine [extracellular space]. Spermidine transport out via proton antiport, no gene assigned.
- Succinate [cytosol] + H+ [extracellular space] -> H+ [cytosol] + Succinate [extracellular space]. Succinate transport out via proton antiport, no gene assigned.
- H+ [extracellular space] + Thiamin [extracellular space] -> H+ [cytosol] + Thiamin [cytosol]. Thiamine transport in via proton symport, no gene assigned.
- Sodium [extracellular space] + L-Threonine [extracellular space] -> Sodium [cytosol] + L-Threonine [cytosol]. L-threonine  via sodium symport, no gene assigned.
- Uracil [extracellular space] <-> Uracil [cytosol]. Uracil transport via facilated diffusion, encoded by NC_014371_1_186.
- H+ [extracellular space] + Uridine [extracellular space] -> H+ [cytosol] + Uridine [cytosol]. Uridine transport in via proton symport, encoded by NC_014371_1_231.
- H+ [extracellular space] + Xanthosine [extracellular space] <-> H+ [cytosol] + Xanthosine [cytosol]. Xanthosine transport in via proton symport, encoded by NC_014371_1_231.
- Ornithine [extracellular space] <-> Ornithine [cytosol]. Ornithine transport via diffusion, no gene assigned.
- Ornithine [cytosol] + Putrescine [extracellular space] <-> Putrescine [cytosol] + Ornithine [extracellular space]. Putrescine/ornithine antiporter, no gene assigned.